Valine, leucine and isoleucine biosynthesis in Helicobacter pylori (strain B38)
Subsystem of Path2Models BMID000000140862, a genome-scale metabolic model of Helicobacter pylori (strain B38). It holds 16 reactions and 3 genes.
The model assigns no subsystems; reactions are grouped by the KEGG pathway of their KEGG reaction, so a group may be only a fragment of its pathway. Arrows are two-way because the pipeline did not curate directions.

- 3-hydroxy-3-methyl-2-oxobutanoate <-> 2-acetyllactate in the intracellular. 2-Acetolactate methylmutase (EC 1.1.1.86, 5.4.99.3), encoded by HELPY_0334.
- H(+) + 2 pyruvate <-> CO(2) + 2-acetyllactate in the intracellular. pyruvate:pyruvate acetaldehydetransferase (decarboxylating) (EC 2.2.1.6, 4.1.3.18), no gene assigned.
- H(+) + 2-oxobutanoate + pyruvate <-> (S)-2-hydroxy-2-ethyl-3-oxobutanoate + CO(2) in the intracellular. pyruvate:2-oxobutanoate acetaldehydetransferase (decarboxylating) (EC 2.2.1.6, 4.1.3.18), no gene assigned.
- (S)-2-hydroxy-2-ethyl-3-oxobutanoate <-> (R)-3-hydroxy-3-methyl-2-oxopentanoate in the intracellular. (S)-2-Aceto-2-hydroxybutanoate:NADP+ oxidoreductase (isomerizing) (EC 1.1.1.86, 5.4.99.3), encoded by HELPY_0334.
- H(+) + (R)-3-hydroxy-3-methyl-2-oxopentanoate + NADPH <-> (2R,3R)-2,3-dihydroxy-3-methylpentanoate + NADP(+) in the intracellular. (R)-2,3-Dihydroxy-3-methylpentanoate:NADP+ oxidoreductase (isomerizing) (EC 1.1.1.86), encoded by HELPY_0334.
- H2O + (S)-3-methyl-2-oxovalerate <-> (2R,3R)-2,3-dihydroxy-3-methylpentanoate in the intracellular. (R)-2,3-Dihydroxy-3-methylpentanoate hydro-lyase (EC 4.2.1.9), no gene assigned.
- H(+) + 3-hydroxy-3-methyl-2-oxobutanoate + NADPH <-> NADP(+) + 2,3-dihydroxy-3-methylbutanoate in the intracellular. (R)-2,3-Dihydroxy-3-methylbutanoate:NADP+ oxidoreductase (isomerizing) (EC 1.1.1.86), encoded by HELPY_0334.
- 2,3-dihydroxy-3-methylbutanoate <-> H2O + 3-methyl-2-oxobutanoate in the intracellular. 2,3-Dihydroxy-3-methylbutanoate hydro-lyase (EC 4.2.1.9), no gene assigned.
- 3-methyl-2-oxobutanoate + L-glutamate <-> L-valine zwitterion + 2-oxoglutarate in the intracellular. L-Valine:2-oxoglutarate aminotransferase (EC 2.6.1.42, 2.6.1.6), encoded by HELPY_1440 or MetaCyc_GJAG_1421_MONOMER.
- 2-oxoglutarate + L-isoleucine zwitterion <-> (S)-3-methyl-2-oxovalerate + L-glutamate in the intracellular. L-Isoleucine:2-oxoglutarate aminotransferase (EC 2.6.1.42, 2.6.1.67), encoded by HELPY_1440 or MetaCyc_GJAG_1421_MONOMER.
- H2O + L-isoleucine zwitterion + NAD(+) <-> H(+) + NADH(2-) + NH4(+) + (S)-3-methyl-2-oxovalerate in the intracellular. L-Isoleucine:NAD+ oxidoreductase(deaminating) (EC 1.4.1.9), encoded by HELPY_1440.
- H(+) + NADH(2-) + NH4(+) + 4-methyl-2-oxopentanoate <-> L-leucine zwitterion + H2O + NAD(+) in the intracellular. L-leucine:NAD+ oxidoreductase (deaminating) (EC 1.4.1.9), encoded by HELPY_1440.
- 4-methyl-2-oxopentanoate + L-glutamate <-> L-leucine zwitterion + 2-oxoglutarate in the intracellular. L-Leucine:2-oxoglutarate aminotransferase (EC 2.6.1.42, 2.6.1.6, 2.6.1.67), encoded by HELPY_1440 or MetaCyc_GJAG_1421_MONOMER.
- H(+) + NADH(2-) + NH4(+) + 3-methyl-2-oxobutanoate <-> L-valine zwitterion + H2O + NAD(+) in the intracellular. L-Valine:NAD+ oxidoreductase(deaminating) (EC 1.4.1.23, 1.4.1.9), encoded by HELPY_1440.
- 3-methyl-2-oxobutanoate + L-alanine zwitterion <-> L-valine zwitterion + pyruvate in the intracellular. L-Valine:pyruvate aminotransferase (EC 2.6.1.66), encoded by HELPY_1440.
- NH4(+) + 2-oxobutanoate <-> L-threonine zwitterion in the intracellular. L-threonine ammonia-lyase (2-oxobutanoate-forming) (EC 4.3.1.19), no gene assigned.